Organism: Mus musculus
Category: Metabolite Pathway / Metabolic

Summary
A triglyceride (TG, triacylglycerol, TAG, or triacylglyceride) is an ester derived from glycerol and three fatty acids. Triglycerides are the main constituents of body fat in humans and other animals, as well as vegetable fat. They are also present in the blood to enable the bidirectional transference of adipose fat and blood glucose from the liver, and are a major component of human skin oils. (Wikipedia) De novo biosynthesis of triglycerides is also known as the phosphatidic acid pathway, and it is mainly associated with the liver and adipose tissue. All membrane-localized enzymes are coloured dark green in the image. First, dihydroxyacetone phosphate (or glycerone phosphate) from glycolysis is used by the cytosolic enzyme glycerol-3-phosphate dehydrogenase [NAD(+)] to synthesize sn-glycerol 3-phosphate. Second, the mitochondrial outer membrane enzyme glycerol-3-phosphate acyltransferase esterifies an acyl-group to the sn-1 position of sn-glycerol 3-phosphate to form 1-acyl-sn-glycerol 3-phosphate (lysophosphatidic acid or LPA). The next three steps are localized to the endoplasmic reticulum membrane. The enzyme 1-acyl-sn-glycerol-3-phosphate acyltransferase converts LPA into phosphatidic acid (1,2-diacyl-sn-glycerol 3-phosphate) by esterifying an acyl-group to the sn-2 position of the glycerol backbone. Next, magnesium-dependent phosphatidate phosphatase catalyzes the conversion of phosphatidic acid into diacylglycerol. Last, the enzyme diacylglycerol O-acyltransferase synthesizes triacylglycerol from diacylglycerol and a fatty acyl-CoA.

Reactions among these elements
1. Dihydroxyacetone phosphate + NADH => Glycerol 3-phosphate + NAD; catalyst: Glycerol-3-phosphate dehydrogenase [NAD(+)], cytoplasmic (Gpd1)
2. Docosadienoyl-CoA + Glycerol 3-phosphate => Coenzyme A + LysoPA(22:2(13Z,16Z)/0:0); catalyst: Glycerol-3-phosphate acyltransferase (Gpam)
3. LysoPA(22:2(13Z,16Z)/0:0) + Adrenoyl-CoA => Coenzyme A + PA(22:2(13Z,16Z)/22:4(7Z,10Z,13Z,16Z)); catalyst: 1-Acyl-sn-glycerol-3-phosphate acyltransferase (Agpat2)
4. PA(22:2(13Z,16Z)/22:4(7Z,10Z,13Z,16Z)) + Water => DG(22:2(13Z,16Z)/22:4(7Z,10Z,13Z,16Z)/0:0) + Phosphate; catalyst: Phosphatidate phosphatase (Lpin1)
5. DG(22:2(13Z,16Z)/22:4(7Z,10Z,13Z,16Z)/0:0) + Eicosatetraenoyl-CoA => TG(22:2(13Z,16Z)/22:4(7Z,10Z,13Z,16Z)/20:4(8Z,11Z,14Z,17Z)) + Coenzyme A; catalyst: Diacylglycerol O-acyltransferase

Proteins
Glycerol-3-phosphate dehydrogenase [NAD(+)], cytoplasmic (Gpd1, P13707); Glycerol-3-phosphate dehydrogenase [NAD(+)], cytoplasmic (Gpd1, Q5DTS5); Glycerol-3-phosphate acyltransferase; 1-acyl-sn-glycerol-3-phosphate acyltransferase

Genes in the diagram
Gpam, Agpat1, Lpin1, Dgat1

Metabolites
Adrenoyl-CoA; Coenzyme A; DG(22:2(13Z,16Z)/22:4(7Z,10Z,13Z,16Z)/0:0); Dihydroxyacetone phosphate; Docosadienoyl-CoA; Eicosatetraenoyl-CoA; Glycerol 3-phosphate; Hydrogen Ion; LysoPA(22:2(13Z,16Z)/0:0); NAD; NADH; PA(22:2(13Z,16Z)/22:4(7Z,10Z,13Z,16Z)); Phosphate; TG(22:2(13Z,16Z)/22:4(7Z,10Z,13Z,16Z)/20:4(8Z,11Z,14Z,17Z)); Water

References
PMID 3027100, PMID 3755721, PMID 3015943, PMID 1721057, PMID 16682971, PMID 16141072, PMID 9299423, PMID 14656967, PMID 15367102, PMID 11792863, PMID 11138012, PMID 9789033

Pathway: De Novo Triacylglycerol Biosynthesis TG(22:2(13Z,16Z)/22:4(7Z,10Z,13Z,16Z)/20:4(8Z,11Z,14Z,17Z)) (SMP0138231)